Vitamin B6 metabolism in Helicobacter pylori ELS37
Subsystem of 1055527.3 (emmamglass/PATHGENN), a genome-scale metabolic model of Helicobacter pylori ELS37. It holds 7 reactions and 5 genes.
The model file names no subsystems; reactions are grouped by the subsystem or pathway that their identifiers have in BiGG, VMH, KEGG or MetaCyc, so a group may be only a fragment of its pathway.
Gene identifiers with a prefix, such as rhj:HZY79_12550, appear to be sequence matches in KEGG and can belong to other species.

- 4-(Phosphonooxy)-threonine + NAD ⇌ 2-Amino-3-oxo-4-phosphonooxybutyrate + NADH + H+ in the cytosol. NAD-dependent threonine 4-phosphate dehydrogenase (EC 1.1.1.262), encoded by rhj:HZY79_12550 or hpj:jhp_1490.
- H+ + 2-Amino-3-oxo-4-phosphonooxybutyrate → 3-Amino-2-oxopropyl phosphate + CO2 in the cytosol. rxn05116, encoded by rhj:HZY79_12550 or hpj:jhp_1490.
- 3-Amino-2-oxopropyl phosphate + 1-deoxy-D-xylulose5-phosphate → Pyridoxine phosphate + 2 H2O + Phosphate + H+ in the cytosol. pyridoxine 5'-phosphate synthase (EC 2.6.99.2), encoded by hpe:HPELS_08245.
- Pyridoxol + NADP ⇌ Pyridoxal + NADPH + H+ in the cytosol. PYRIDOXINE-4-DEHYDROGENASE-RXN (EC 1.1.1.65), encoded by bur:Bcep18194_B2855.
- H2O + 4-(Phosphonooxy)-threonine → 4-Hydroxy-L-threonine + Phosphate in the cytosol. O-Phospho-4-hydroxy-L-threonine phospho-lyase (adding water) (EC 4.2.3.1), encoded by hpe:HPELS_00510.
- L-Glutamine + Glyceraldehyde3-phosphate + D-Ribulose5-phosphate → Pyridoxal phosphate + 3 H2O + Phosphate + L-Glutamate + H+ in the cytosol. Pyridoxal 5-Phosphate Synthase, no gene assigned.
- Pyridoxal phosphate + H2O → Pyridoxal + Phosphate in the cytosol. pyridoxal-5'-phosphate phosphohydrolase (EC 3.1.3.74), no gene assigned.